One subsystem of Saccharomyces cerevisiae-M-839.6428285154557 (SandraCastilloPriego/CarveFungi), a genome-scale metabolic model of Saccharomyces cerevisiae: 5 reactions and 8 genes.
The model file names no subsystems; reactions are grouped by the subsystem or pathway that their identifiers have in BiGG, VMH, KEGG or MetaCyc, so a group may be only a fragment of its pathway.

reaction | equation | compartment | EC | gene rule | PMID
L-Phenylalanine:2-oxoglutarate aminotransferase (2.6.1.1|2.6.1.5|2.6.1.9|2.6.1.57) | L-glutamate + keto-phenylpyruvate ⇌ 2-oxoglutarate + L-phenylalanine zwitterion | cytosol | 2.6.1.1, 2.6.1.5, 2.6.1.9, 2.6.1.57 | NP_012150.1 or NP_011313.1 or NP_013127.2 | -
L-phenylalanine ammonia-lyase (trans-cinnamate-forming) (4.3.1.24|4.3.1.25) | L-phenylalanine zwitterion → trans-cinnamate(1-) + ammonium | cytosol | 4.3.1.24, 4.3.1.25 | - | -
trans-cinnamate beta-oxidation, three-step reaction (addition of water, oxidation, cleavage) (4.2.1.17|1.1.1.35|2.3.1.169 | trans-cinnamate(1-) + 2 H2O + NAD(1-) → acetate + benzoate(1-) + 2 H+ + NADH(2-) | cytosol | 4.2.1.17, 1.1.1.35, 2.3.1.16 | NP_012106.1 | -
L-Phenylalanine:2-oxoglutarate aminotransferase (2.6.1.1|2.6.1.5|2.6.1.9|2.6.1.57) | L-glutamate + keto-phenylpyruvate ⇌ 2-oxoglutarate + L-phenylalanine zwitterion | mitochondrion | 2.6.1.1, 2.6.1.5, 2.6.1.9, 2.6.1.57 | NP_013243.1 or NP_012816.1 | -
D-phenylalanine N-acetyltransferase | acetyl-CoA(4-) + D-phenylalanine ⇌ coenzyme A(4-) + N-acetyl-D-phenylalanine | cytosol | 2.3.1.36 | NP_015519.1 or NP_010848.1 | -

Subsystem: Phenylalanine metabolism